Ubiquinone synthesis in Homo sapiens
Subsystem of brain_model (sysbiolux/ISB705MetabolicNetworkModeling), a genome-scale metabolic model of Homo sapiens. It holds 14 reactions and 4 genes.

- Hydrogen Ion + NADH + 4-Hydroxyphenylpyruvic acid → NAD + Hydroxyphenyllactic acid in the mitochondrion. 3- (4-Hydroxyphenyl-)Lactate Formation (EC 1.1.1.222, 1.1.1.237), no gene assigned. KEGG R03336; MetaNetX MNXR94842.
- Hydroxyphenyllactic acid → H2O + 4-Hydroxycinnamic acid in the mitochondrion. 4-Hydroxycinnamate Formation (EC 4.2.1.-), no gene assigned. KEGG R08766; MetaNetX MNXR104661.
- CoA + ATP + 4-Hydroxycinnamic acid → P-Coumaroyl Coenzyme A + AMP + Pyrophosphate in the mitochondrion. P-Coumaroyl Coenzyme A Formation (EC 6.2.1.12), no gene assigned. KEGG R01616; MetaNetX MNXR94998.
- H2O + NAD + CoA + P-Coumaroyl Coenzyme A → Hydrogen Ion + NADH + 4-hydroxybenzoyl-CoA + Acetyl-CoA in the mitochondrion. 4-Hydroxybenzoyl Coenzyme A Formation, no gene assigned. KEGG R08767; MetaNetX MNXR95010.
- H2O + 4-hydroxybenzoyl-CoA → Hydrogen Ion + CoA + 4-Hydroxybenzoic acid in the mitochondrion. 4-Hydroxybenzoate Formation (EC 3.1.2.23), no gene assigned. KEGG R01301; MetaNetX MNXR95011.
- 4-Hydroxybenzoic acid + All Trans Decaprenyl Diphosphate → 3-Decaprenyl-4-Hydroxybenzoate + Pyrophosphate in the mitochondrion. Hydroxybenzoate Decaprenyltransferase (EC 2.5.1.39), encoded by COQ2. MetaNetX MNXR100567.
- Oxygen + Hydrogen Ion + NADH + 3-Decaprenyl-4-Hydroxybenzoate → H2O + NAD + "3,4-dihydroxy-5-all-trans-decaprenylbenzoate" in the mitochondrion. Hydroxylation of 3-Decaprenyl-4-Hydroxybenzoate (NADH), no gene assigned. MetaNetX MNXR94864.
- "3,4-dihydroxy-5-all-trans-decaprenylbenzoate" + S-Adenosylmethionine → Hydrogen Ion + S-Adenosylhomocysteine + 3-methoxy-4-hydroxy-5-all-trans-decaprenylbenzoate in the mitochondrion. Dihydroxydecaprenylbenzoate Methyltransferase, encoded by COQ3. MetaNetX MNXR97391.
- Hydrogen Ion + 3-methoxy-4-hydroxy-5-all-trans-decaprenylbenzoate → CO2 + 2-Decaprenyl-6-methoxyphenol in the mitochondrion. 3-Decaprenyl-4-Hydroxy-5-Methoxybenzoate Decarboxylation (EC 4.1.1.-), no gene assigned. MetaNetX MNXR97774.
- Oxygen + 2-Decaprenyl-6-methoxyphenol → H2O + "2-Decaprenyl-6-methoxy-1,4-benzoquinone" in the mitochondrion. Ubiquinone Biosynthesis Monooxgenase Coq6, encoded by COQ6 or COQ6. MetaNetX MNXR96852.
- S-Adenosylmethionine + "2-Decaprenyl-6-methoxy-1,4-benzoquinone" → Hydrogen Ion + S-Adenosylhomocysteine + "2-Decaprenyl-6-methoxy-3-methyl-1,4-benzoquinone" in the mitochondrion. Ubiquinone Biosynthesis Methyltransferase Coq5, no gene assigned. MetaNetX MNXR96851.
- Oxygen + Hydrogen Ion + NADPH + "2-Decaprenyl-6-methoxy-3-methyl-1,4-benzoquinone" → H2O + NADP + "2-Decaprenyl-5-Hydroxy-6-Methoxy-3-Methyl-1,4-Benzoquinone" in the mitochondrion. Ubiquinone Biosynthesis Coq7, encoded by COQ7. MetaNetX MNXR96853.
- S-Adenosylmethionine + "2-Decaprenyl-5-Hydroxy-6-Methoxy-3-Methyl-1,4-Benzoquinone" → Hydrogen Ion + S-Adenosylhomocysteine + Ubiquinone-1 in the mitochondrion. Methyltransferase Coq3, encoded by COQ3. MetaNetX MNXR96850.
- Oxygen + Hydrogen Ion + NADPH + 3-Decaprenyl-4-Hydroxybenzoate → H2O + NADP + "3,4-dihydroxy-5-all-trans-decaprenylbenzoate" in the mitochondrion. Hydroxylation of 3-Decaprenyl-4-Hydroxybenzoate (NADPH), no gene assigned. MetaNetX MNXR94865.

Genes: COQ3, COQ6, COQ7, COQ2